A KEGG organism pathway
Organism: Bacillus velezensis UCMB5113 (Prokaryotes > Bacteria > Bacilli > Bacillus)
Genes are placed on KEGG's reference pathway by orthology. The organism may not use every step.

## Reaction sequence 1 (genes listed for only part of it)
Step 1: L-Glutamate => 4-Aminobutanoate. Reaction R00261. No gene is listed for this step.
Step 2: 4-Aminobutanoate <=> Succinate semialdehyde. 4-Aminobutanoate + 2-Oxoglutarate <=> Succinate semialdehyde + L-Glutamate (R01648, EC 2.6.1.19). Catalysed by 4-aminobutyrate aminotransferase / (S)-3-amino-2-methylpropionate transaminase / 5-aminovalerate transaminase: gabT (BASU_0373).
Step 3: Succinate semialdehyde => Succinate. Succinate semialdehyde + NAD+ + H2O <=> Succinate + NADH + H+ (R00713, EC 1.2.1.16). Catalysed by succinate-semialdehyde dehydrogenase / glutarate-semialdehyde dehydrogenase: gabD (BASU_0374). Alternatively: Succinate semialdehyde + NADP+ + H2O <=> Succinate + NADPH + H+ (R00714, EC 1.2.1.16, 1.2.1.79). Catalysed by succinate-semialdehyde dehydrogenase / glutarate-semialdehyde dehydrogenase: gabD.

## Further reactions
- L-Glutamate <=> Ammonia + 2-Oxoglutarate. L-Glutamate + NAD+ + H2O <=> 2-Oxoglutarate + Ammonia + NADH + H+ (R00243, EC 1.4.1.2). Catalysed by glutamate dehydrogenase: gudB (BASU_2039), rocG (BASU_3413).
- L-Glutamate <=> Ammonia + 2-Oxoglutarate. L-Glutamate + NADP+ + H2O <=> 2-Oxoglutarate + Ammonia + NADPH + H+ (R00248, EC 1.4.1.13). Catalysed by glutamate synthase (NADPH) large chain: gltA (BASU_1815); glutamate synthase (NADPH) small chain: gltB (BASU_1814).
- L-Glutamine + 2-Oxoglutarate => L-Glutamate. 2 L-Glutamate + NADP+ <=> L-Glutamine + 2-Oxoglutarate + NADPH + H+ (R00114, EC 1.4.1.13). Catalysed by glutamate synthase (NADPH) large chain: gltA; glutamate synthase (NADPH) small chain: gltB.
- L-Glutamate => L-Glutamine. ATP + L-Glutamate + Ammonia <=> ADP + Orthophosphate + L-Glutamine (R00253, EC 6.3.1.2). Catalysed by glutamine synthetase: glnA (BASU_1689).
- L-Glutamine => Ammonia + L-Glutamate. L-Glutamine + H2O <=> L-Glutamate + Ammonia (R00256, EC 3.5.1.2, 6.3.5.5). Catalysed by glutaminase: glsA (BASU_0239), glsB (BASU_1425); carbamoyl-phosphate synthase large subunit: carB (BASU_1063), pyrAB (BASU_1491); carbamoyl-phosphate synthase small subunit: carA (BASU_1062), pyrAA (BASU_1490); phosphoribosylformylglycinamidine synthase subunit PurQ / glutaminase: purQ (BASU_0639).
- L-Glutamine => Carbamoyl phosphate. 2 ATP + L-Glutamine + HCO3- + H2O <=> 2 ADP + Orthophosphate + L-Glutamate + Carbamoyl phosphate (R00575, EC 6.3.5.5). Catalysed by carbamoyl-phosphate synthase large subunit: carB, pyrAB; carbamoyl-phosphate synthase small subunit: carA, pyrAA.
- 2-Oxoglutaramate => 2-Oxoglutarate. 2-Oxoglutaramate + H2O <=> 2-Oxoglutarate + Ammonia (R00269, EC 3.5.1.3). Catalysed by omega-amidase: mtnU (BASU_1292).
- L-Glutamine => D-Glucosamine 6-phosphate. L-Glutamine + D-Fructose 6-phosphate <=> L-Glutamate + D-Glucosamine 6-phosphate (R00768, EC 2.6.1.16). Catalysed by glutamine---fructose-6-phosphate transaminase (isomerizing): glmS (BASU_0191).
- L-Glutamine => 5-Phosphoribosylamine. 5-Phosphoribosylamine + Diphosphate + L-Glutamate <=> L-Glutamine + 5-Phospho-alpha-D-ribose 1-diphosphate + H2O (R01072, EC 2.4.2.14). Catalysed by amidophosphoribosyltransferase: purF (BASU_0641).
- (S)-1-Pyrroline-5-carboxylate <=> L-Glutamate. (S)-1-Pyrroline-5-carboxylate + NAD+ + 2 H2O <=> L-Glutamate + NADH + H+ (R00707, EC 1.2.1.88). Catalysed by 1-pyrroline-5-carboxylate dehydrogenase: putC (BASU_0303), rocA (BASU_3412).
- (S)-1-Pyrroline-5-carboxylate <=> L-Glutamate. (S)-1-Pyrroline-5-carboxylate + NADP+ + 2 H2O <=> L-Glutamate + NADPH + H+ (R00708, EC 1.2.1.88). Catalysed by 1-pyrroline-5-carboxylate dehydrogenase: putC, rocA.
- Pyruvate => L-Alanine. L-Alanine + NAD+ + H2O <=> Pyruvate + Ammonia + NADH + H+ (R00396, EC 1.4.1.1). Catalysed by alanine dehydrogenase: ald (BASU_2820).
- 2-Oxosuccinamate => Oxaloacetate. 2-Oxosuccinamate + H2O <=> Oxaloacetate + Ammonia (R00348, EC 3.5.1.3). Catalysed by omega-amidase: mtnU.
- L-Aspartate <=> Oxaloacetate. L-Aspartate + 2-Oxoglutarate <=> Oxaloacetate + L-Glutamate (R00355, EC 2.6.1.1). Catalysed by aspartate aminotransferase: aspB (BASU_1980); aspartate aminotransferase: yhdR (BASU_0919).
- L-Aspartate => Oxaloacetate. L-Aspartate + H2O + Oxygen <=> Oxaloacetate + Ammonia + Hydrogen peroxide (R00357, EC 1.4.3.16). Catalysed by L-aspartate oxidase: nadB (BASU_2436).
- L-Asparagine => L-Aspartate. L-Asparagine + H2O <=> L-Aspartate + Ammonia (R00485, EC 3.5.1.1). Catalysed by L-asparaginase: ansZ (BASU_0257), ansA (BASU_2098).
- L-Aspartate => Fumarate. L-Aspartate <=> Fumarate + Ammonia (R00490, EC 4.3.1.1). Catalysed by aspartate ammonia-lyase: ansB (BASU_2097).
- L-Aspartate <=> L-Asparagine. ATP + L-Aspartate + L-Glutamine + H2O <=> AMP + Diphosphate + L-Asparagine + L-Glutamate (R00578, EC 6.3.5.4). Catalysed by asparagine synthase (glutamine-hydrolysing): asnO (BASU_1032), asnB (BASU_2697).
- L-Aspartate => N6-(1,2-Dicarboxyethyl)-AMP. GTP + IMP + L-Aspartate <=> GDP + Orthophosphate + N6-(1,2-Dicarboxyethyl)-AMP (R01135, EC 6.3.4.4). Catalysed by adenylosuccinate synthase: purA (BASU_3650).
- N6-(1,2-Dicarboxyethyl)-AMP => Fumarate. N6-(1,2-Dicarboxyethyl)-AMP <=> Fumarate + AMP (R01083, EC 4.3.2.2). Catalysed by adenylosuccinate lyase: purB (BASU_0636).
- L-Aspartate => N-Carbamoyl-L-aspartate. Carbamoyl phosphate + L-Aspartate <=> Orthophosphate + N-Carbamoyl-L-aspartate (R01397, EC 2.1.3.2). Catalysed by aspartate carbamoyltransferase catalytic subunit: pyrB (BASU_1488).
- L-Aspartate => N-(L-Arginino)succinate. ATP + L-Citrulline + L-Aspartate <=> AMP + Diphosphate + N-(L-Arginino)succinate (R01954, EC 6.3.4.5). Catalysed by argininosuccinate synthase: argG (BASU_2585).
- N-(L-Arginino)succinate => Fumarate. N-(L-Arginino)succinate <=> Fumarate + L-Arginine (R01086, EC 4.3.2.1). Catalysed by argininosuccinate lyase: argH (BASU_2584).

## Compounds on the reference map, across all species
Ammonia; Pyruvate; L-Glutamate; 2-Oxoglutarate; Oxaloacetate; L-Alanine; Succinate; L-Aspartate; L-Glutamine; Fumarate; L-Asparagine; Citrate; Carbamoyl phosphate; Succinate semialdehyde; 4-Aminobutanoate; D-Glucosamine 6-phosphate; D-Aspartate; N-Carbamoyl-L-aspartate; 2-Oxoglutaramate; N-Acetyl-L-aspartate; 2-Oxosuccinamate; 5-Phosphoribosylamine; N-(L-Arginino)succinate; N6-(1,2-Dicarboxyethyl)-AMP; (S)-1-Pyrroline-5-carboxylate; N-Acetylaspartylglutamate; beta-Citryl-L-glutamate; N-Acetylaspartylglutamylglutamate

The pathway described above: Alanine, aspartate and glutamate metabolism - Bacillus velezensis UCMB5113
KEGG pathway bamn00250
Class: Metabolism > Amino acid metabolism

## Related pathways
- Glycolysis / Gluconeogenesis; Citrate cycle (TCA cycle); Arginine biosynthesis; Purine metabolism; Pyrimidine metabolism; Glycine, serine and threonine metabolism; Monobactam biosynthesis; Lysine biosynthesis; Arginine and proline metabolism; Histidine metabolism; beta-Alanine metabolism; Cyanoamino acid metabolism; D-Amino acid metabolism; Glutathione metabolism; Amino sugar and nucleotide sugar metabolism; Pyruvate metabolism; Glyoxylate and dicarboxylate metabolism; Butanoate metabolism; C5-Branched dibasic acid metabolism; Nicotinate and nicotinamide metabolism; Pantothenate and CoA biosynthesis; Porphyrin metabolism; Nitrogen metabolism
